Cysteine and methionine metabolism in Lactobacillus delbrueckii subsp. bulgaricus
Subsystem of Lactobacillus delbrueckii subsp. bulgaricus strain Lb1-WT (Tjmoutinho/Lactobacillus), a genome-scale metabolic model of Lactobacillus delbrueckii subsp. bulgaricus. It holds 15 reactions and 17 genes.
The model file names no subsystems; reactions are grouped by the subsystem or pathway that their identifiers have in BiGG, VMH, KEGG or MetaCyc, so a group may be only a fragment of its pathway.

1. acetyl-CoA:L-serine O-acetyltransferase, EC 2.3.1.30
   Acetyl-CoA + L-Serine -> CoA + O-Acetyl-L-serine  (cytosol)
   Genes: 1585_._17_._peg_._566

2. O3-acetyl-L-serine:hydrogen-sulfide 2-amino-2-carboxyethyltransferase, EC 2.5.1.47, 2.5.1.65
   H2S + O-Acetyl-L-serine -> Acetate + L-Cysteine  (cytosol)
   Genes: 1585_._17_._peg_._1976

3. O-Acetyl-L-homoserine succinate-lyase (adding cysteine), EC 2.5.1.48
   L-Cysteine + O-Acetyl-L-homoserine <-> Acetate + H+ + Cystathionine  (cytosol)
   Genes: 1585_._17_._peg_._471

4. L-Cysteine hydrogen-sulfide-lyase (deaminating; pyruvate-forming), EC 4.1.99.1, 4.4.1.1, 4.4.1.28
   H2O + L-Cysteine -> NH3 + Pyruvate + H+ + H2S  (cytosol)
   Genes: 1585_._17_._peg_._567

5. O4-succinyl-L-homoserine:hydrogen sulfide S-(3-amino-3-carboxypropyl)transferase, EC 2.5.1.-, 2.5.1.48
   H2S + O-Succinyl-L-homoserine -> Succinate + Homocysteine  (cytosol)
   Genes: 1585_._17_._peg_._1456 or 1585_._17_._peg_._1457

6. S-Adenosyl-L-methionine:L-homocysteine S-methyltransferase, EC 2.1.1.10
   S-Adenosyl-L-methionine + Homocysteine -> S-Adenosyl-homocysteine + L-Methionine + H+  (cytosol)
   Genes: 1585_._17_._peg_._10 or 1585_._17_._peg_._60

7. S-Adenosyl-L-homocysteine homocysteinylribohydrolase, EC 3.2.2.9
   H2O + S-Adenosyl-homocysteine <-> Adenine + S-Ribosylhomocysteine  (cytosol)
   Genes: 1585_._17_._peg_._1813 and 1585_._17_._peg_._1813

8. Methylthioadenosine methylthioribohydrolase, EC 3.2.2.16, 3.2.2.9
   H2O + 5-Methylthioadenosine <-> Adenine + 5-Methylthio-D-ribose  (cytosol)
   Genes: 1585_._17_._peg_._1813 and 1585_._17_._peg_._1813

9. 5-Methyltetrahydropteroyltri-L-glutamate:L-homocysteine S-methyltransferase, EC 2.1.1.14
   Homocysteine + 5-Methyltetrahydropteroyltri-L-glutamate <-> L-Methionine + Tetrahydropteroyltri-L-glutamate  (cytosol)
   Genes: 1585_._17_._peg_._572

10. ATP:L-methionine S-adenosyltransferase, EC 2.5.1.6
   H2O + ATP + L-Methionine -> Phosphate + PPi + S-Adenosyl-L-methionine + H+  (cytosol)
   Genes: 1585_._17_._peg_._279

11. O-acetyl-L-homoserine:hydrogen sulfide S-(3-amino-3-carboxypropyl)transferase, EC 2.5.1.49, 4.2.99.10
   H2S + O-Acetyl-L-homoserine -> Acetate + Homocysteine  (cytosol)
   Genes: 1585_._17_._peg_._1456 or 1585_._17_._peg_._1457

12. O-acetyl-L-homoserine acetate-lyase (L-homocysteine forming)
   H2S2O3 + O-Acetyl-L-homoserine + trdrd -> Acetate + H+ + Sulfite + Homocysteine + trdox  (cytosol)
   Genes: 1585_._17_._peg_._1456 or 1585_._17_._peg_._1457

13. 3-Mercaptolactate:NAD+ oxidoreductase, EC 1.1.1.27
   NAD + 3-Mercaptolactate <-> NADH + H+ + Mercaptopyruvate  (cytosol)
   Genes: 1585_._17_._peg_._1917 or 1585_._17_._peg_._288

14. Succinyl-CoA:L-homoserine O-succinyltransferase, EC 2.3.1.46
   Succinyl-CoA + L-Homoserine -> CoA + O-Succinyl-L-homoserine  (cytosol)
   Genes: 1585_._17_._peg_._260 or 1585_._17_._peg_._261 or 1585_._17_._peg_._262 or 1585_._17_._peg_._447

15. O-Succinyl-L-homoserine succinate-lyase (deaminating; 2-oxobutanoate-forming), EC 2.5.1.48, 4.3.1.-
   H2O + O-Succinyl-L-homoserine -> NH3 + Succinate + H+ + 2-Oxobutyrate  (cytosol)
   Genes: 1585_._17_._peg_._471

Genes: 1585_._17_._peg_._566, 1585_._17_._peg_._1813, 1585_._17_._peg_._10, 1585_._17_._peg_._60, 1585_._17_._peg_._1976, 1585_._17_._peg_._1456, 1585_._17_._peg_._1457, 1585_._17_._peg_._572, 1585_._17_._peg_._567, 1585_._17_._peg_._279, 1585_._17_._peg_._471, 1585_._17_._peg_._1917, 1585_._17_._peg_._288, 1585_._17_._peg_._260, 1585_._17_._peg_._261, 1585_._17_._peg_._262, 1585_._17_._peg_._447